# Cardiolipin Biosynthesis CL(10:0/15:1(9Z)/22:0/25:1(11Z)) (SMP0004347, PW005145)

Organism: Saccharomyces cerevisiae
Category: Metabolite Pathway / Metabolic

## Reactions
1. Hydrogen Ion + Glycerone phosphate + NADPH => NADP + Glycerol 3-phosphate
2. (2E)-Hexadecenoyl-CoA + Glycerol 3-phosphate => Coenzyme A + 1-palmitoylglycerol 3-phosphate; enzyme: Glycerol-3-phosphate O-acyltransferase (GPT2, SCT1)
3. Palmityl-CoA + 1-palmitoylglycerol 3-phosphate => Coenzyme A + PA(10:0/15:1(9Z)); enzyme: oleoyl-CoA: lysophosphatidate acyltransferase (LOA1, ALE1, TGL4, SLC1, TGL5)
4. Transport: PA(10:0/15:1(9Z)) [Endoplasmic Reticulum] => PA(10:0/15:1(9Z)) [Mitochondrial Outer Membrane]; transporter: ERMES COMPLEX (MMM1, MDM12, MDM10, MDM34)
5. Transport: PA(10:0/15:1(9Z)) [Mitochondrial Outer Membrane] => PA(10:0/15:1(9Z)) [Inner Membrane]; transporter: Ups1/Mdm35p heterodimer (UPS1, MDM35)
6. Cytidine triphosphate + PA(10:0/15:1(9Z)) + Hydrogen Ion => Pyrophosphate + CDP-DG(10:0/15:1(9Z)); enzyme: Phosphatidate cytidylyltransferase (CDS1, TAM41); EC 2.7.7.41
7. Glycerol 3-phosphate + CDP-DG(10:0/15:1(9Z)) => Cytidine monophosphate + PGP(16:0/16:0) + Hydrogen Ion; enzyme: CDP-diacylglycerol--glycerol-3-phosphate 3-phosphatidyltransferase (PGS1); EC 2.7.8.5
8. Water + PGP(16:0/16:0) => PG(16:0/16:0) + Phosphate; enzyme: Phosphatidylglycerophosphatase GEP4, mitochondrial (GEP4); EC 3.1.3.27
9. CDP-DG(22:0/25:1(11Z)) + PG(16:0/16:0) => Cytidine monophosphate + CL(10:0/15:1(9Z)/22:0/25:1(11Z)) + Hydrogen Ion; enzyme: Cardiolipin synthase (CMP-forming) (CRD1); EC 2.7.8.41
10. CL(10:0/15:1(9Z)/22:0/25:1(11Z)) => CL(10:0/15:1(9Z)/22:0/25:1(11Z)) (the change is not specified)
11. CL(10:0/15:1(9Z)/22:0/25:1(11Z)) => 1-MLCL(0:0/16:0/16:0/16:0); enzyme: lipase Cldp1 (CENPK1137D_3078)
12. 1-MLCL(0:0/16:0/16:0/16:0) => 2-MLCL(16:0/16:0/16:0/0:0)
13. 2-MLCL(16:0/16:0/16:0/0:0) => 2-MLCL(16:0/16:0/16:0/0:0) (the change is not specified)
14. 2-MLCL(16:0/16:0/16:0/0:0) => CL(10:0/15:1(9Z)/22:0/25:1(11Z)); enzyme: transacylase Taz1p (CENPK1137D_1833)

## Proteins
Glycerol-3-phosphate O-acyltransferase 2 (GPT2, P36148); Glycerol-3-phosphate O-acyltransferase 1 (SCT1, P32784); acyl-CoA:lyso-phospholipid acyltransferase (ALE1, Q08548); Probable 1-acyl-sn-glycerol-3-phosphate acyltransferase (SLC1, P33333); Lipase 4 (TGL4, P36165); Lysophosphatidic acid:oleoyl-CoA acyltransferase 1 (LOA1, Q06508); Lipase 5 (TGL5, Q12043); CDP-diacylglycerol--glycerol-3-phosphate 3-phosphatidyltransferase (PGS1, P25578); Phosphatidate cytidylyltransferase, mitochondrial (TAM41, P53230); Phosphatidylglycerophosphatase GEP4, mitochondrial (GEP4, P38812); Protein UPS1, mitochondrial (UPS1, Q05776); Mitochondrial distribution and morphology protein 34 (MDM34, P53083); Phosphatidate cytidylyltransferase (CDS1, P38221); Mitochondrial distribution and morphology protein 35 (MDM35, O60200); Maintenance of mitochondrial morphology protein 1 (MMM1, P41800); Mitochondrial distribution and morphology protein 10 (MDM10, P18409); Mitochondrial distribution and morphology protein 12 (MDM12, Q92328); Cardiolipin synthase (CMP-forming) (CRD1, Q07560); lipase Cldp1 (CENPK1137D_3078, N1P9W4); transacylase Taz1p (CENPK1137D_1833, N1NWI7)

## Metabolites
(2E)-Hexadecenoyl-CoA; 1-MLCL(0:0/16:0/16:0/16:0); 1-palmitoylglycerol 3-phosphate; 2-MLCL(16:0/16:0/16:0/0:0); CDP-DG(10:0/15:1(9Z)); CDP-DG(22:0/25:1(11Z)); CL(10:0/15:1(9Z)/22:0/25:1(11Z)); Coenzyme A; Cytidine monophosphate; Cytidine triphosphate; Glycerol 3-phosphate; Glycerone phosphate; Hydrogen Ion; NADP; NADPH; PA(10:0/15:1(9Z)); PG(16:0/16:0); PGP(16:0/16:0); Palmityl-CoA; Phosphate; Pyrophosphate; Water

## Summary
The biosynthesis of cardiolipin (CL) begins in the endoplasmic reticulum. Glycerone phosphate interacts with an NADPH resulting in the release of NADP and glycerol 3-phosphate. Glycerol 3-phosphate reacts with glycerol-3-phosphate O-acyltransferase resulting in the release of 1-acyl-sn-glycerol 3-phosphate (lysophosphatidic acid or LysoPA). The resulting compound reacts with an acyl-CoA via lysophosphatidate acyltransferase, resulting in the release of a phosphatidic acid (PA or 1,2-diacyl-sn-glycerol 3-phosphate). Phosphatidic acid is transported to the mitochondrial outer membrane. Once in, it gets transported into the mitochondrial inner membrane. The phosphatidic acid reacts with cytidine triphosphate through a phosphatidate cytidyltransferase resulting in the release of a CDP-diacylglycerol (CDP-DG). The resulting compound reacts with a glycerol 3-phosphate through a CDP-diacylglycerol-glycerol-3-phosphate 3-phosphatidyltransferase resulting in the release of cytidine monophosphate and phosphatidylglycerophosphate (PGP). PGP reacts with phosphatidylglycerophosphatase GEP4 resulting in the release of phosphatidylglycerol (PG). PG reacts with a CDP-DG through a cardiolipin synthase resulting in the release of CL and cytidine monophosphate. Cardiolipin remodelling begins with the removal of an acyl chain to form 1-monolysocardiolipin (1-MLCL) via the lipase Cld1p. This is followed by the enzyme Taz1p transferring an acyl chain from a phospholipid (e.g. phosphatidylcholine) to reform cardiolipin.

## References
PMID 8196651, PMID 7961476, PMID 15210723, PMID 7476212, PMID 8789261, PMID 9169874, PMID 11544256, PMID 8196765, PMID 24374639, PMID 7608137, PMID 1332308, PMID 8972579, PMID 8203164